One subsystem of AGORA2 Campylobacter jejuni subsp jejuni 260 94, a genome-scale metabolic model of Campylobacter jejuni subsp jejuni 260 94, version 2.01: 22 reactions and 17 genes.

reaction | equation | compartment | EC | gene rule | PMID
(R)-2,3-Dihydroxy-3-methylpentanoate:NADP+ oxidoreductase | (R)-2,3-Dihydroxy-3-methylpentanoate + Nicotinamide adenine dinucleotide phosphate <-> (R)-3-Hydroxy-3-methyl-2-oxopentanoate + proton + Nicotinamide adenine dinucleotide phosphate - reduced | cytosol | 1.1.1.86 | (WP_002855220.1 or CJJ26094_RS03595) or (WP_002855220.1 or CJJ26094_RS03595) | -
(S)-2-Aceto-2-hydroxybutanoate isomerase | (S)-2-Aceto-2-hydroxybutanoate <-> (R)-3-Hydroxy-3-methyl-2-oxopentanoate | cytosol | 1.1.1.86, 5.4.99.3 | (CJJ26094_RS03595 or WP_002855220.1) or (CJJ26094_RS03595 or WP_002855220.1) | -
dihydroxy-acid dehydratase (2,3-dihydroxy-3-methylbutanoate) | (R)-2,3-Dihydroxy-3-methylbutanoate -> 3-methyl-2-oxobutanoate + Water | cytosol | 4.2.1.9 | WP_002855570.1 or CJJ26094_RS00320 | -
3-methyl-2-oxobutanoate synthase | 3-Carboxy-3-hydroxy-4-methylpentanoate + Coenzyme A + proton <-> 3-methyl-2-oxobutanoate + Acetyl-CoA + Water | cytosol | 2.3.3.13, 4.1.3.12 | CJJ26094_RS00225 or WP_002855592.1 | -
Valine Transaminase | 2-Oxoglutarate + L-valine <-> 3-methyl-2-oxobutanoate + L-glutamate | cytosol | 2.6.1.42, 2.6.1.6 | CJJ26094_RS05410 | -
Isoleucine Transaminase | 2-Oxoglutarate + L-isoleucine <-> 3-methyl-2-oxopentanoate + L-glutamate | cytosol | 2.6.1.42 | CJJ26094_RS05410 | -
2-oxoisovalerate dehydrogenase (acylating; 3-methyl-2-oxopentanoate) | 3-methyl-2-oxopentanoate + Coenzyme A + Nicotinamide adenine dinucleotide -> 2-methylbutanoyl-CoA(4-) + Carbon dioxide + Nicotinamide adenine dinucleotide - reduced | cytosol | 1.2.1.25 | - | -
Leucine Transaminase | 2-Oxoglutarate + L-leucine <-> 4-methyl-2-oxopentanoate + L-glutamate | cytosol | 2.6.1.42, 2.6.1.6, 2.6.1.67 | CJJ26094_RS05410 | -
2-oxoisovalerate dehydrogenase (acylating; 4-methyl-2-oxopentaoate) | 4-methyl-2-oxopentanoate + Coenzyme A + Nicotinamide adenine dinucleotide <-> Carbon dioxide + Isovaleryl-CoA + Nicotinamide adenine dinucleotide - reduced | cytosol | 1.2.1.25 | - | -
Dihydroxy-acid dehydratase (2,3-dihydroxy-3-methylpentanoate) | (R)-2,3-Dihydroxy-3-methylpentanoate -> 3-methyl-2-oxopentanoate + Water | cytosol | 4.2.1.9 | WP_002855570.1 or CJJ26094_RS00320 | -
(2R,3S)-3-methylmalate:NAD+ oxidoreductase | D-erythro-3-Methylmalate + Nicotinamide adenine dinucleotide -> 2-Oxobutanoate + Carbon dioxide + Nicotinamide adenine dinucleotide - reduced | cytosol | - | WP_002855576.1 or CJJ26094_RS00220 | -
(S)-2-Aceto-2-hydroxybutanoate pyruvate-lyase (carboxylating) | 2-Oxobutanoate + Hydroxy ethyl Thiamin diphosphate <-> (S)-2-Aceto-2-hydroxybutanoate + Thiamine diphosphate | cytosol | 2.2.1.6 | ((CJJ26094_RS03325 or WP_002852211.1) and CJJ26094_RS03320) or WP_002855272.1 | -
pyruvatethiamin diphosphate acetaldehydetransferase | proton + Pyruvate + Thiamine diphosphate -> Carbon dioxide + Hydroxy ethyl Thiamin diphosphate | cytosol | 2.2.1.6 | ((CJJ26094_RS03325 or WP_002852211.1) and CJJ26094_RS03320) or WP_002855272.1 | -
2-Acetolactate pyruvate-lyase (carboxylating) | (S)-2-Acetolactate + Thiamine diphosphate <-> Hydroxy ethyl Thiamin diphosphate + Pyruvate | cytosol | 2.2.1.6 | ((CJJ26094_RS03325 or WP_002852211.1) and CJJ26094_RS03320) or WP_002855272.1 | -
acetolactate synthase | proton + 2 Pyruvate -> (S)-2-Acetolactate + Carbon dioxide | cytosol | 2.2.1.6 | WP_002855272.1 | -
(S)-2-Acetolactate isomerase | (S)-2-Acetolactate <-> 2-Oxo-3-hydroxyisovalerate | cytosol | 5.4.99.3, 1.1.1.86 | CJJ26094_RS03595 or WP_002855220.1 | -
ketol-acid reductoisomerase (2,3-dihydroxy-3-methylbutanoate) | (R)-2,3-Dihydroxy-3-methylbutanoate + Nicotinamide adenine dinucleotide phosphate <-> 2-Oxo-3-hydroxyisovalerate + proton + Nicotinamide adenine dinucleotide phosphate - reduced | cytosol | 1.1.1.86 | (CJJ26094_RS03595 or WP_002855220.1) or (CJJ26094_RS03595 or WP_002855220.1) | -
ketol-acid reductoisomerase (2,3-dihydroxy-3-methylbutanoate) | (R)-2,3-Dihydroxy-3-methylbutanoate + Nicotinamide adenine dinucleotide phosphate <-> (S)-2-Acetolactate + proton + Nicotinamide adenine dinucleotide phosphate - reduced | cytosol | 1.1.1.86 | (CJJ26094_RS03595 or WP_002855220.1) or (WP_002855220.1 or CJJ26094_RS03595) | -
3-isopropylmalate dehydrogenase (EC 1.1.1.85) | 3-Carboxy-2-hydroxy-4-methylpentanoate + Nicotinamide adenine dinucleotide <-> 3-Carboxy-4-methyl-2-oxopentanoate + proton + Nicotinamide adenine dinucleotide - reduced | cytosol | 1.1.1.85 | (CJJ26094_RS00220 or WP_002855576.1) or (CJJ26094_RS00220 or WP_002855576.1) | -
2-Oxo-4-methyl-3-carboxypentanoate decarboxylation | 3-Carboxy-4-methyl-2-oxopentanoate + proton -> 4-methyl-2-oxopentanoate + Carbon dioxide | cytosol | 1.1.1.85 | CJJ26094_RS00220 or WP_002855576.1 | -
3-isopropylmalate dehydratase | 3-Carboxy-2-hydroxy-4-methylpentanoate <-> 2-Isopropylmaleate + Water | cytosol | 4.2.1.33 | (WP_002855556.1 or CJJ26094_RS00210) or (WP_002855596.1 or CJJ26094_RS00215) or ((WP_002855596.1 or CJJ26094_RS00215) and (CJJ26094_RS00210 or WP_002855556.1)) | -
2-isopropylmalate hydratase | 2-Isopropylmaleate + Water <-> 3-Carboxy-3-hydroxy-4-methylpentanoate | cytosol | 4.2.1.33 | (CJJ26094_RS00210 or WP_002855556.1) or (WP_002855596.1 or CJJ26094_RS00215) or ((WP_002855556.1 or CJJ26094_RS00210) and (CJJ26094_RS00215 or WP_002855596.1)) | -

Subsystem: Valine, leucine, and isoleucine metabolism